One subsystem of EMBL GEMs Bacillus smithii DSM 4216, a genome-scale metabolic model of Bacillus smithii DSM 4216: 7 reactions and 9 genes.
The model file names no subsystems; reactions are grouped by the subsystem or pathway that their identifiers have in BiGG, VMH, KEGG or MetaCyc, so a group may be only a fragment of its pathway.

reaction | equation | compartment | EC | gene rule | PMID
3-hydroxyacyl-CoA dehydratase (3-hydroxyisobutyryl-CoA) (mitochondria) | H2O + 2-Methylprop-2-enoyl-CoA -> (S)-3-Hydroxyisobutyryl-CoA | cytosol | 4.2.1.17 | - | -
2 Methylprop 2 enoyl CoA  2 Methylbut 2 enoyl CoA | H2O + Trans-2-Methylbut-2-enoyl-CoA <-> (S)-3-Hydroxy-2-methylbutyryl-CoA | cytosol | 4.2.1.17 | BSM4216_RS11510 [WP_003355580_1] or BSM4216_RS12905 [WP_048623950_1] | -
3 hydroxyacyl CoA dehydrogenase  2 Methylacetoacetyl CoA | NAD+ + (S)-3-Hydroxy-2-methylbutyryl-CoA <-> H+ + NADH + 2-Methyl-3-acetoacetyl-CoA | cytosol | 1.1.1.35 | BSM4216_RS12830 [WP_048623939_1] | -
2-Methylacetyl-CoA thiolase | CoA + 2-Methyl-3-acetoacetyl-CoA -> Acetyl-CoA + Propanoyl-CoA | cytosol | 2.3.1.9 | BSM4216_RS12825 [WP_003352500_1] or BSM4216_RS08690 [WP_048623448_1] | -
2-oxoisovalerate dehydrogenase (acylating; 4-methyl-2-oxopentaoate) | 4-Methyl-2-oxopentanoate + CoA + NAD+ -> CO2 + NADH + Isovaleryl-CoA | cytosol | 1.2.1.25 | BSM4216_RS10195 [WP_003355273_1] and BSM4216_RS10200 [WP_003355275_1] and BSM4216_RS10190 [WP_048623651_1] and lpdA [WP_048623652_1] | -
2-oxoisovalerate dehydrogenase (acylating; 3-methyl-2-oxobutanoate) | 3-Methyl-2-oxobutanoate + CoA + NAD+ -> CO2 + NADH + Isobutyryl-CoA | cytosol | 1.2.1.25 | BSM4216_RS10195 [WP_003355273_1] and BSM4216_RS10200 [WP_003355275_1] and BSM4216_RS10190 [WP_048623651_1] and lpdA [WP_048623652_1] | -
2-oxoisovalerate dehydrogenase (acylating; 3-methyl-2-oxopentanoate) | (S)-3-Methyl-2-oxopentanoate + CoA + NAD+ -> CO2 + NADH + 2-Methylbutanoyl-CoA | cytosol | 1.2.1.25 | BSM4216_RS10195 [WP_003355273_1] and BSM4216_RS10200 [WP_003355275_1] and BSM4216_RS10190 [WP_048623651_1] and lpdA [WP_048623652_1] | -

Subsystem: Valine, leucine and isoleucine degradation